One subsystem of KBase model GCF_000011545.1, a genome-scale metabolic model of Burkholderia pseudomallei K96243: 5 reactions and 8 genes.
The model file names no subsystems; reactions are grouped by the subsystem or pathway that their identifiers have in BiGG, VMH, KEGG or MetaCyc, so a group may be only a fragment of its pathway.

1. Biotin synthase, EC 2.8.1.6
   S-Adenosyl-L-methionine + S + Dethiobiotin => L-Methionine + H+ + BIOT + 5'-Deoxyadenosine  (cytosol)
   Genes: BPSL0364

2. 2C-methyl-D-erythritol 2,4 cyclodiphosphate dehydratase
   NADH + H+ + 2-C-methyl-D-erythritol2-4-cyclodiphosphate => H2O + NAD + 1-Hydroxy-2-methyl-2-butenyl 4-diphosphate  (cytosol)
   Genes: BPSL1513

3. thiazole phosphate synthesis
   ATP + L-Tyrosine + L-Cysteine + 1-deoxy-D-xylulose5-phosphate => H2O + CO2 + PPi + AMP + L-Alanine + 2 H+ + 4-Methyl-5--2-phosphoethyl-thiazole + 4-Hydroxy-benzylalcohol  (cytosol)
   Genes: BPSL3152 and BPSS2121 and BPSS0826 and BPSS1341 and BPSL3153

4. Cobalt-precorrin-2 C(20)-methyltransferase, EC 2.1.1.151
   S-Adenosyl-L-methionine + 2 H+ + Cobalt-precorrin 2 <=> S-Adenosyl-homocysteine + Cobalt-precorrin 3  (cytosol)
   Genes: BPSL1761

5. S-adenosylmethione:2-demethylmenaquinone methyltransferase
   S-Adenosyl-L-methionine + 2-Demethylmenaquinone 8 => S-Adenosyl-homocysteine + H+ + Menaquinone 8  (cytosol)

Subsystem: Cofactor and Prosthetic Group Biosynthesis